Glycolysis / Gluconeogenesis in Helicobacter pylori NCTC 11637 = CCUG 17874 = ATCC 43504 = JCM 12093
Subsystem of 102618.7 (emmamglass/Bacterial_Pathogens_GENRE_Database), a genome-scale metabolic model of Helicobacter pylori NCTC 11637 = CCUG 17874 = ATCC 43504 = JCM 12093. It holds 17 reactions and 21 genes.
The model file names no subsystems; reactions are grouped by the subsystem or pathway that their identifiers have in BiGG, VMH, KEGG or MetaCyc, so a group may be only a fragment of its pathway.
Gene identifiers with a prefix, such as hpy:HP1109, appear to be sequence matches in KEGG and can belong to other species.

1. pyruvate synthase (rxn35453_c), EC 1.2.7.-, 1.2.7.1
   Pyruvate + CoA + 2 Oxidizedferredoxin <=> Acetyl-CoA + CO2 + H+ + 2 Reducedferredoxin  (cytosol)
   Genes: hpy:HP1109 or hph:HPLT_02935 or hpy:HP0590 or hpy:HP1111 or hpj:jhp_1035 or hpyj:HPOKI898_05845

2. D-fructose 1,6-diphosphatase (rxn30665_c), EC 3.1.3.11
   1,6-di-O-phosphonato-beta-D-fructofuranose + H2O <=> 6-O-phosphonato-beta-D-fructofuranose + Phosphate  (cytosol)
   Genes: hpn:HPIN_07355

3. RXN-6182 (rxn38399_c), EC 5.3.1.9
   6-O-phosphonato-alpha-D-glucopyranose <=> 6-O-phosphonato-beta-D-fructofuranose  (cytosol)
   Genes: hpm:HPSJM_05795

4. 3-PGK (rxn38257_c), EC 2.7.2.3
   3-Phosphoglycerate + ATP <=> 1,3-Bisphospho-D-glycerate + ADP  (cytosol)
   Genes: hpm:HPSJM_06740

5. 3-phosphoglyceraldehyde dehydrogenase (rxn38113_c), EC 1.2.1.12, 1.2.1.59
   NAD + Phosphate + Glyceraldehyde3-phosphate <=> NADH + H+ + 1,3-Bisphospho-D-glycerate  (cytosol)
   Genes: hpyi:K750_01705 or hca:HPPC18_04525

6. Phosphoglucomutase (rxn33867_c), EC 5.4.2.2, 5.4.2.5
   Glucose-1-phosphate <=> D-glucose-6-phosphate  (cytosol)
   Genes: stur:STURON_00823 or hpe:HPELS_06625

7. Glucose-6-Phosphate Isomerase (rxn34220_c), EC 5.1.3.15, 5.3.1.9
   D-glucose-6-phosphate <=> beta-D-Glucose 6-phosphate  (cytosol)
   Genes: hpm:HPSJM_05795

8. Glucokinase (rxn33404_c), EC 2.7.1.1, 2.7.1.2
   beta-D-Glucose + ATP <=> ADP + H+ + beta-D-Glucose 6-phosphate  (cytosol)
   Genes: heb:U063_1419

9. Glucose-6-Phosphate Isomerase (rxn33486_c), EC 5.3.1.9
   beta-D-Glucose 6-phosphate <=> D-fructose-6-phosphate  (cytosol)
   Genes: hpm:HPSJM_05795

10. 2-Phospho-D-glycerate 2,3-phosphomutase (rxn35234_c), EC 5.4.2.1, 5.4.2.11, 5.4.2.12
   3-Phosphoglycerate <=> 2-Phospho-D-glycerate  (cytosol)
   Genes: hpa:HPAG1_0955

11. 14-3-2-protein (rxn37953_c), EC 4.2.1.11
   2-Phospho-D-glycerate <=> Phosphoenolpyruvate + H2O  (cytosol)
   Genes: hpl:HPB8_1411

12. Atp:Oxaloacetate Carboxy-Lyase (Transphosphorylating;Phosphoenolpyruvate-Forming) (rxn00247_c), EC 4.1.1.49
   ATP + Oxaloacetate <=> ADP + CO2 + Phosphoenolpyruvate  (cytosol)

13. ATP:alpha-D-glucose 6-phosphotransferase (rxn38359_c), EC 2.7.1.1, 2.7.1.2
   ALPHA-D-GLUCOSE + ATP <=> 6-O-phosphonato-alpha-D-glucopyranose + ADP + H+  (cytosol)
   Genes: heb:U063_1419

14. 1,6-Diphosphofructose aldolase (rxn38097_c), EC 4.1.2.13
   1,6-di-O-phosphonato-beta-D-fructofuranose <=> Glycerone-phosphate + Glyceraldehyde3-phosphate  (cytosol)
   Genes: hen:HPSNT_01040

15. Triosephosphate Isomerase (rxn33035_c), EC 5.3.1.1
   Glyceraldehyde3-phosphate <=> Glycerone-phosphate  (cytosol)
   Genes: hen:HPSNT_01150

16. Acetyl-Coa Synthetase (rxn30338_c), EC 6.2.1.1
   ATP + CoA + Acetate => PPi + AMP + Acetyl-CoA + H+  (cytosol)
   Genes: lok:Loa_02491 or hpp:HPP12_0399

17. ALCOHOL-DEHYDROG-RXN (rxn38034_c), EC 1.1.1.1, 1.1.1.71
   Ethanol + NAD <=> NADH + H+ + Acetaldehyde  (cytosol)
   Genes: hya:HY04AAS1_1631

Genes: hpy:HP1109, hph:HPLT_02935, hpy:HP0590, hpy:HP1111, hpj:jhp_1035, hpyj:HPOKI898_05845, hpl:HPB8_1411, hen:HPSNT_01150, hpn:HPIN_07355, hpm:HPSJM_06740, hpyi:K750_01705, hca:HPPC18_04525, stur:STURON_00823, hpe:HPELS_06625, hpa:HPAG1_0955, heb:U063_1419, hen:HPSNT_01040, hpm:HPSJM_05795, lok:Loa_02491, hpp:HPP12_0399, hya:HY04AAS1_1631